2016_01_18_meoh_models (marichards/methanococcus): Branched Chain Amino Acid Biosynthesis
Organism: an organism or community that the file does not name
8 reactions and 6 genes.

reaction | equation | compartment | EC | gene rule | PMID
rxn00806[c0]: L-Leucine:2-oxoglutarate aminotransferase | 2-Oxoglutarate + L-Leucine <-> L-Glutamate + 4MOP | cytosol | 2.6.1.42, 2.6.1.6, 2.6.1.67 | mmp0132 | -
rxn00898[c0]: 2,3-Dihydroxy-3-methylbutanoate hydro-lyase | 2,3-Dihydroxy-isovalerate -> H2O + 3-Methyl-2-oxobutanoate | cytosol | 4.2.1.9 | mmp0318 | -
rxn00902[c0]: 3-Carboxy-3-hydroxy-4-methylpentanoate 3-methyl-2-oxobutanoate-lyase | Acetyl-CoA + H2O + 3-Methyl-2-oxobutanoate -> H+ + CoA + 2-Isopropylmalate | cytosol | 2.3.3.13, 4.1.3.12 | mmp1063 | -
rxn02789[c0]: 2-Isopropylmalate hydro-lyase | 2-Isopropylmalate <-> H2O + 2-Isopropylmaleate | cytosol | 4.2.1.33 | mmp0136 or mmp1149 | -
rxn02811[c0]: 3-Isopropylmalate hydro-lyase | 3-Isopropylmalate <-> H2O + 2-Isopropylmaleate | cytosol | 4.2.1.33 | mmp1149 and mmp0136 | -
rxn03437[c0]: (R)-2,3-Dihydroxy-3-methylpentanoate hydro-lyase | 2,3-Dihydroxy-3-methylvalerate -> H2O + 3MOP | cytosol | 4.2.1.9 | mmp0318 | -
rxn03062[c0]: 3-Isopropylmalate:NAD+ oxidoreductase | NAD + 3-Isopropylmalate <-> H+ + NADH + 2-isopropyl-3-oxosuccinate | cytosol | 1.1.1.85 | mmp0539 | -
rxn00737[c0]: L-threonine ammonia-lyase | L-Threonine -> NH3 + 2-Oxobutyrate | cytosol | 4.3.1.19 | - | -

Genes: mmp1063, mmp0132, mmp0318, mmp0539, mmp0136, mmp1149